1006543.3 (emmamglass/PATHGENN): Vitamin B6 metabolism
Organism: Staphylococcus aureus subsp. aureus T0131
7 reactions and 8 genes.
The model file names no subsystems; reactions are grouped by the subsystem or pathway that their identifiers have in BiGG, VMH, KEGG or MetaCyc, so a group may be only a fragment of its pathway.
Identifiers like eda:GWR55_17120 are KEGG genes, often of other species, which seem to stand in for this genome's matching genes.

1. PYRIDOXINE-4-DEHYDROGENASE-RXN (rxn38275_c), EC 1.1.1.65
   Pyridoxol + NADP ⇌ Pyridoxal + NADPH + H+  (cytosol)
   Genes: eda:GWR55_17120 or pcay:FRD00_18030 or lcy:LC20004_06985

2. Rxnbwi-11.D (rxn38691_c), EC 2.7.1.35
   ATP + Pyridoxal ⇌ Pyridoxal phosphate + ADP + H+  (cytosol)
   Genes: sut:SAT0131_00640 or rsk:RSKD131_0231

3. O-Phospho-4-hydroxy-L-threonine phospho-lyase (adding water) (rxn03446_c), EC 4.2.3.1
   4-(Phosphonooxy)-threonine + H2O → 4-Hydroxy-L-threonine + Phosphate  (cytosol)
   Genes: cfm:BJL90_20215 or sam:MW1216

4. 2.7.1.35 (Plastidal) (rxn38692_c), EC 2.7.1.-
   ATP + Pyridoxol ⇌ Pyridoxine phosphate + ADP + H+  (cytosol)
   Genes: sut:SAT0131_00640 or rsk:RSKD131_0231

5. 2.7.1.35 (Plastidal) (rxn38694_c)
   PM + ATP ⇌ Pyridoxamine phosphate + ADP + H+  (cytosol)
   Genes: sut:SAT0131_00640 or rsk:RSKD131_0231

6. NAD-dependent threonine 4-phosphate dehydrogenase (rxn03951_c), EC 1.1.1.262
   NAD + 4-(Phosphonooxy)-threonine ⇌ 2-Amino-3-oxo-4-phosphonooxybutyrate + NADH + H+  (cytosol)
   Genes: rhj:HZY79_12550

7. rxn05116 (rxn05116_c)
   H+ + 2-Amino-3-oxo-4-phosphonooxybutyrate → 3-Amino-2-oxopropyl phosphate + CO2  (cytosol)
   Genes: rhj:HZY79_12550